One subsystem of TRUNC_100 (petemeng/metagenomics-best-practices), a genome-scale metabolic model of an organism or community that the file does not name: 3 reactions and 1 gene.

1. rxn04674, EC 2.1.1.163
   S-Adenosyl-L-methionine + Demethylphylloquinone => H+ + S-Adenosyl-homocysteine + Vitamin K1  (cytosol)
   Genes: TRUNC_100__k141_40894_32

2. S-adenosylmethione:2-demthylmenaquinole methyltransferase (menaquinone 8), EC 2.1.1.163
   S-Adenosyl-L-methionine + 2-Demethylmenaquinol 8 => H+ + S-Adenosyl-homocysteine + Menaquinol 8  (cytosol)
   Genes: TRUNC_100__k141_40894_32

3. RXN-9220, EC 2.1.1.163
   S-Adenosyl-L-methionine + 2-[(2E,6E,10E,14E,18E)-3,7,11,15,19,23-hexamethyltetracosa-2,6,10,14,18,22-hexaen-1-yl]naphthalene-1,4-diol => H+ + S-Adenosyl-homocysteine + Menaquinol6  (cytosol)
   Genes: TRUNC_100__k141_40894_32

Subsystem: menaquinol-12 biosynthesis